Polycyclic aromatic hydrocarbon degradation in Ehrlichia ruminantium (strain Gardel)
Subsystem of Path2Models BMID000000140375, a genome-scale metabolic model of Ehrlichia ruminantium (strain Gardel). It holds 3 reactions and 1 gene.
The model assigns no subsystems; reactions are grouped by the KEGG pathway of their KEGG reaction, so a group may be only a fragment of its pathway. Arrows are two-way because the pipeline did not curate directions.

1. R05657 (MNXR59905_i), EC 2.1.1.-
   1-phenanthrol + CH3-R <=> L-argininium(1+) + 1-methoxyphenanthrene  (intracellular)
   Genes: ERGA_CDS_03400

2. R09180 (MNXR61052_i), EC 2.1.1.-
   CH3-R + 1-Hydroxy-6-methoxypyrene <=> 1,6-Dimethoxypyrene + L-argininium(1+)  (intracellular)
   Genes: ERGA_CDS_03400

3. R09177 (MNXR18659_i), EC 2.1.1.-
   H(+) + S-adenosyl-L-homocysteine + 1-Methoxypyrene <=> S-adenosyl-L-methionine + 1-Hydroxypyrene  (intracellular)
   Genes: ERGA_CDS_03400